# Cardiolipin Biosynthesis CL(14:0/16:0/18:2(9Z,12Z)/20:0) (SMP0096580, PW097603)

Organism: Drosophila melanogaster
Category: Metabolite Pathway / Metabolic

## Summary
Cardiolipin (CL) is an important component of the inner mitochondrial membrane where it constitutes about 20% of the total lipid composition. It is essential for the optimal function of numerous enzymes that are involved in mitochondrial energy metabolism (Wikipedia). Cardiolipin biosynthesis occurs mainly in the mitochondria, but there also exists an alternative synthesis route for CDP-diacylglycerol that takes place in the endoplasmic reticulum. This second route may supplement this pathway. All membrane-localized enzymes are coloured dark green in the image. First, dihydroxyacetone phosphate (or glycerone phosphate) from glycolysis is used by the cytosolic enzyme glycerol-3-phosphate dehydrogenase [NAD(+)] to synthesize sn-glycerol 3-phosphate. Second, the mitochondrial outer membrane enzyme glycerol-3-phosphate acyltransferase esterifies an acyl-group to the sn-1 position of sn-glycerol 3-phosphate to form 1-acyl-sn-glycerol 3-phosphate (lysophosphatidic acid or LPA). Third, the enzyme 1-acyl-sn-glycerol-3-phosphate acyltransferase converts LPA into phosphatidic acid (PA or 1,2-diacyl-sn-glycerol 3-phosphate) by esterifying an acyl-group to the sn-2 position of the glycerol backbone. PA is then transferred to the inner mitochondrial membrane to continue cardiolipin synthesis. Fourth, magnesium-dependent phosphatidate cytidylyltransferase catalyzes the conversion of PA into CDP-diacylglycerol. Fifth, CDP-diacylglycerol--glycerol-3-phosphate 3-phosphatidyltransferase synthesizes phosphatidylglycerophosphate (PGP). Sixth, phosphatidylglycerophosphatase and protein-tyrosine phosphatase dephosphorylates PGP to form phosphatidylglycerol (PG). Last, cardiolipin synthase catalyzes the synthesis of cardiolipin by transferring a phosphatidyl group from a second CDP-diacylglycerol to PG. It requires a divalent metal cation cofactor.

## Reactions and transport
1. NADH + Dihydroxyacetone phosphate + Hydrogen Ion => NAD + Glycerol 3-phosphate; enzyme: Glycerol-3-phosphate dehydrogenase [NAD(+)], cytoplasmic (Gpdh)
2. Tetradecanoyl-CoA + Glycerol 3-phosphate => Coenzyme A + LPA(14:0/0:0); enzyme: BcDNA.GH07066 (mino)
3. Palmityl-CoA + LPA(14:0/0:0) => Coenzyme A + PA(14:0/16:0); enzyme: 1-acyl-sn-glycerol-3-phosphate acyltransferase (Agpat1)
4. Transport: PA(14:0/16:0) [Mitochondrial Outer Membrane] => PA(14:0/16:0) [Mitochondrial Inner Membrane]
5. Cytidine triphosphate + PA(14:0/16:0) => CDP-DG(14:0/16:0) + Pyrophosphate; enzyme: Phosphatidate cytidylyltransferase (CdsA-RA); EC 2.7.7.41
6. CDP-DG(14:0/16:0) + Glycerol 3-phosphate => PGP(14:0/16:0) + Cytidine monophosphate; enzyme: CDP-diacylglycerol--glycerol-3-phosphate 3-phosphatidyltransferase (PL D); EC 2.7.8.5
7. PGP(14:0/16:0) + Water => PG(14:0/16:0) + Phosphate; enzyme: Phosphatidylglycerophosphatase and protein-tyrosine phosphatase 1 (PTPMT1)
8. CDP-DG(18:2(9Z,12Z)/20:0) + PG(14:0/16:0) => Cytidine monophosphate + CL(14:0/16:0/18:2(9Z,12Z)/20:0); enzyme: Probable cardiolipin synthase (CMP-forming) (CLS)

## Linked pathways
Glycolysis via Dihydroxyacetone phosphate

## Proteins
Phosphatidate cytidylyltransferase (CdsA-RA, B6IDT4); BcDNA.GH07066 (mino, Q9Y137); 1-acyl-sn-glycerol-3-phosphate acyltransferase (Agpat1, Q9VYJ4); Glycerol-3-phosphate dehydrogenase [NAD(+)], cytoplasmic (Gpdh, Q9VML0); CDP-diacylglycerol--glycerol-3-phosphate 3-phosphatidyltransferase (PL D, Q9VE36); Phosphatidylglycerophosphatase and protein-tyrosine phosphatase 1 (PTPMT1, Q9VCI6); Probable cardiolipin synthase (CMP-forming) (CLS, Q9VBN4)

## Metabolites
CDP-DG(14:0/16:0); CDP-DG(18:2(9Z,12Z)/20:0); CL(14:0/16:0/18:2(9Z,12Z)/20:0); Coenzyme A; Cytidine monophosphate; Cytidine triphosphate; Dihydroxyacetone phosphate; Glycerol 3-phosphate; Hydrogen Ion; LPA(14:0/0:0); NAD; NADH; PA(14:0/16:0); PG(14:0/16:0); PGP(14:0/16:0); Palmityl-CoA; Phosphate; Pyrophosphate; Tetradecanoyl-CoA; Water

## References
PMID 21676256, PMID 22409430, PMID 21985965, PMID 10731132, PMID 12537568, PMID 12537572